output_pathwaytools_HS (PaulineGHG/aucomana): pyruvate fermentation to acetate IV
Organism: an organism or community that the file does not name
3 reactions and 9 genes.

reaction | equation | compartment | EC | gene rule | PMID
propionate kinase | ATP + acetate ⇌ ADP + acetyl phosphate | cytosol | - | (EcHS_A3303) or (EcHS_A2446) | -
phosphate acetyltransferase | phosphate + acetyl-CoA ⇌ acetyl phosphate + coenzyme A | cytosol | - | (EcHS_A2447) or (EcHS_A2587) or (EcHS_A2691) | -
formate acetyltransferase | formate + acetyl-CoA ⇌ pyruvate + coenzyme A | cytosol | - | (EcHS_A0881) or (EcHS_A3302) or (EcHS_A4185) or (EcHS_A1009) | -

Genes: EcHS_A3303, EcHS_A2446, EcHS_A2447, EcHS_A2587, EcHS_A2691, EcHS_A0881, EcHS_A3302, EcHS_A4185, EcHS_A1009